Model Exported from COBRA Toolbox (Yu-sysbio/iBag): genome-scale metabolic model of an organism or community that the file does not name
File eciBag597.xml in the GitHub repository Yu-sysbio/iBag.

The model has 2177 reactions, 1360 metabolites and 597 genes. Metabolites by compartment: cytosol 1286, extracellular 74.
The model file names no subsystems; reactions are grouped by the subsystem or pathway that their identifiers have in BiGG, VMH, KEGG or MetaCyc, so a group may be only a fragment of its pathway.

Subsystems (reactions, genes):
- Reactions with no subsystem: 1883, 545
- Transport: 150, 79
- Exchange and demand reactions: 143, 0
- Glutamate metabolism: 1, 0

Biomass reaction Biomass: 0.165 AMP + 71.94 ATP + 0.126 CMP + 0.2028 GMP + 0.1279 Glycine + 71.94 H2O + 0.1012 L_Alanine + 0.0563 L_Arginine + 0.1767 L_Asparagine + 0.1754 L_Aspartate + 0.2022 L_Cysteine + 0.2382 L_Glutamate + 0.3595 L_Glutamine + 0.0844 L_Histidine + 0.0671 L_Isoleucine + 0.1822 L_Leucine + 0.1956 L_Lysine + 0.0617 L_Methionine + 0.0866 L_Phenylalanine + 0.4334 L_Proline + 0.1228 L_Serine + 0.0814 L_Threonine + 0.0472 L_Tryptophan + 0.0646 L_Tyrosine + 0.0922 L_Valine + 0.0375 Lipid + 0.0176 Lipoteichoic_acid + 0.119 Peptidoglycan + Polysaccharide + 0.136 UMP + 0.0967 dAMP + 0.084 dCMP + 0.084 dGMP + 0.0967 dTMP => 71.94 ADP + Biomass + 71.94 Phosphate